AGORA2 Helicobacter pylori UM018: Glycerophospholipid metabolism (part 1 of 2)
Organism: Helicobacter pylori UM018
142 reactions and 31 genes.
Reactions are grouped by the subsystem they have in other AGORA2 strains.

1. S-adenosylhomocysteine nucleosidase (AHCYSNS), EC 3.2.2.9
   S-Adenosyl-L-homocysteine + Water => Adenine + S-Ribosyl-L-homocysteine  (cytoplasm)

2. 14-methyl-hexa-decanoyl-ACP[acyl-carrier-protein] transferase (AIHPDCOATA), EC 2.3.1.180
   14-methyl-hexa-decanoyl-ACP + Coenzyme A <=> acyl carrier protein + fa12coa,Anteiso-C17:0 CoA Anteisoheptadecanoyl-CoA  (cytoplasm)
   Genes: H264_RS0100630 or WP_024113009.1
   MetaNetX MNXR53361

3. 2-methylbutanoyl-CoA[acyl-carrier-protein] transferase (2MBCOATA), EC 2.3.1.180
   2-methylbutanoyl-CoA(4-) + acyl carrier protein <=> 2-methylbutanoyl-ACP,2-methylbutyryl-ACP + Coenzyme A  (cytoplasm)
   Genes: H264_RS0100630 or WP_024113009.1
   MetaNetX MNXR53357

4. 12-methyl-tetra-decanoyl-ACP[acyl-carrier-protein] transferase (AIPDCOATA), EC 2.3.1.180
   12-methyl-tetra-decanoyl-ACP + Coenzyme A <=> acyl carrier protein + fa4coa,Anteiso-C15:0 CoA Anteisopentadecanoyl-CoA  (cytoplasm)
   Genes: H264_RS0100630 or WP_024113009.1
   MetaNetX MNXR53360

5. 2-methylpropionyl-CoA[acyl-carrier-protein] transferase (IBCOATA), EC 2.3.1.180
   acyl carrier protein + isobutyryl-CoA(4-) <=> 2-methylpropionyl-ACP,isobutyryl-ACP + Coenzyme A  (cytoplasm)
   Genes: WP_024113009.1 or H264_RS0100630
   MetaNetX MNXR53359

6. 14-methyl-pentadecanoyl-ACP[acyl-carrier-protein] transferase (IHDCOATA), EC 2.3.1.180
   14-methyl-pentadecanoyl-ACP + Coenzyme A <=> acyl carrier protein + fa6coa,Iso-C16:0 CoA Isohexadecanoyl-CoA  (cytoplasm)
   Genes: WP_024113009.1 or H264_RS0100630
   MetaNetX MNXR53365

7. 15-methyl-hexa-decanoyl-ACP[acyl-carrier-protein] transferase (IHPDCOATA), EC 2.3.1.180
   15-methyl-hexa-decanoyl-ACP + Coenzyme A <=> acyl carrier protein + fa11coa, Iso-C17:0 CoA Isoheptadecanoyl-CoA  (cytoplasm)
   Genes: WP_024113009.1 or H264_RS0100630
   MetaNetX MNXR53363

8. 13-methyl-tetra-decanoyl-ACP[acyl-carrier-protein] transferase (IPDCOATA), EC 2.3.1.180
   13-methyl-tetra-decanoyl-ACP + Coenzyme A <=> acyl carrier protein + fa3coa,Iso-C15:0 CoA Isopentadecanoyl-CoA  (cytoplasm)
   Genes: WP_024113009.1 or H264_RS0100630
   MetaNetX MNXR53362

9. 12-methyl-tridecanoyl-ACP[acyl-carrier-protein] transferase (ITDCOATA), EC 2.3.1.180
   12-methyl-tridecanoyl-ACP + Coenzyme A <=> acyl carrier protein + fa1coa,Iso-C14:0 CoA Isotetradecanoyl-CoA  (cytoplasm)
   Genes: WP_024113009.1 or H264_RS0100630
   MetaNetX MNXR53364

10. 3-methylbutanoyl-CoA[acyl-carrier-protein] transferase (IVCOATA), EC 2.3.1.180
   acyl carrier protein + Isovaleryl-CoA <=> 3-methylbutanoyl-ACP,isovaleryl-ACP + Coenzyme A  (cytoplasm)
   Genes: H264_RS0100630 or WP_024113009.1
   MetaNetX MNXR53358

11. Malonyl CoAacyl carrier protein S malonyltransferase (MACPMT)
   acyl carrier protein + Malonyl-CoA => Coenzyme A + Malonyl-[acyl-carrier protein]  (cytoplasm)
   Genes: WP_024113009.1 or H264_RS0100630

12. hexadecanoyl-ACP[acyl-carrier-protein] transferase (PMTCOATA), EC 2.3.1.180
   Coenzyme A + Palmitoyl-ACP (n-C16:0ACP) <=> acyl carrier protein + Palmitoyl-CoA (n-C16:0CoA)  (cytoplasm)
   Genes: WP_024113009.1 or H264_RS0100630
   MetaNetX MNXR78083

13. stearyl-ACP[acyl-carrier-protein] transferase (STCOATA), EC 2.3.1.180
   Coenzyme A + Octadecanoyl-ACP (n-C18:0ACP) <=> acyl carrier protein + Stearoyl-CoA (n-C18:0CoA)  (cytoplasm)
   Genes: WP_024113009.1 or H264_RS0100630
   MetaNetX MNXR53368

14. tetradecanoyl-ACP[acyl-carrier-protein] transferase (TDCOATA), EC 2.3.1.180
   Coenzyme A + Myristoyl-ACP (n-C14:0ACP) <=> acyl carrier protein + Tetradecanoyl-CoA (n-C14:0CoA)  (cytoplasm)
   Genes: H264_RS0100630 or WP_024113009.1
   MetaNetX MNXR53366

15. myristoyl-1-acylglycerol-3-phosphate O-acyltransferase (ACOAAGPAT140), EC 2.3.1.51
   1-tetradecanoyl-sn-glycerol 3-phosphate + Tetradecanoyl-CoA (n-C14:0CoA) => Coenzyme A + 1,2-ditetradecanoyl-sn-glycerol 3-phosphate  (cytoplasm)
   Genes: H264_RS0107705 or WP_024113995.1
   MetaNetX MNXR94333

16. CDP-diacylglycerol synthetase (n-C14:0) (DASYN140), EC 2.7.7.41
   CTP + proton + 1,2-ditetradecanoyl-sn-glycerol 3-phosphate => CDP-1,2-ditetradecanoylglycerol + Diphosphate  (cytoplasm)
   Genes: WP_024113071.1 or H264_RS0101105
   MetaNetX MNXR82152

17. CDP-Diacylglycerol pyrophostatase (n-C14:0) (CDAPPA140), EC 3.6.1.26
   CDP-1,2-ditetradecanoylglycerol + Water => CMP + 2 proton + 1,2-ditetradecanoyl-sn-glycerol 3-phosphate  (cytoplasm)
   Genes: H264_RS0104200
   MetaNetX MNXR81884

18. Phosphatidylglycerol synthase (n-C14:0) (PGSA140), EC 2.7.8.5
   CDP-1,2-ditetradecanoylglycerol + Glycerol 3-phosphate => CMP + proton + Phosphatidylglycerophosphate (ditetradecanoyl, n-C14:0)  (cytoplasm)
   Genes: H264_RS0102180 or WP_024113228.1
   MetaNetX MNXR69693

19. phosphatidylglycerol phosphate phosphatase (n-C14:0) (PGPP140), EC 3.1.3.27
   Water + Phosphatidylglycerophosphate (ditetradecanoyl, n-C14:0) => Phosphatidylglycerol (ditetradecanoyl, n-C14:0) + hydrogenphosphate  (cytoplasm)
   Genes: H264_RS0103820 or WP_024113474.1
   MetaNetX MNXR94243

20. Phosphatidylserine syntase (n-C14:0) (PSSA140), EC 2.7.8.8
   CDP-1,2-ditetradecanoylglycerol + L-serine => CMP + proton + phosphatidylserine (ditetradecanoyl, n-C14:0)  (cytoplasm)
   Genes: H264_RS0101895 or WP_001122213.1
   MetaNetX MNXR69813

21. Phosphatidylserine decarboxylase (n-C14:0) (PSD140), EC 4.1.1.65
   proton + phosphatidylserine (ditetradecanoyl, n-C14:0) => Carbon dioxide + phosphatidylethanolamine (ditetradecanoyl, n-C14:0)  (cytoplasm)
   Genes: WP_024113767.1
   MetaNetX MNXR69802

22. stearoyl-1-acylglycerol-3-phosphate O-acyltransferase (ACOAAGPAT180), EC 2.3.1.51
   1-octadecanoyl-sn-glycerol 3-phosphate + Stearoyl-CoA (n-C18:0CoA) => Coenzyme A + 1,2-dioctadecanoyl-sn-glycerol 3-phosphate  (cytoplasm)
   Genes: WP_024113995.1 or H264_RS0107705
   MetaNetX MNXR94334

23. CDP-diacylglycerol synthetase (n-C18:0) (DASYN180), EC 2.7.7.41
   CTP + proton + 1,2-dioctadecanoyl-sn-glycerol 3-phosphate => CDP-1,2-dioctadecanoylglycerol + Diphosphate  (cytoplasm)
   Genes: H264_RS0101105 or WP_024113071.1
   MetaNetX MNXR82154

24. CDP-Diacylglycerol pyrophostatase (n-C18:0) (CDAPPA180), EC 3.6.1.26
   CDP-1,2-dioctadecanoylglycerol + Water => CMP + 2 proton + 1,2-dioctadecanoyl-sn-glycerol 3-phosphate  (cytoplasm)
   Genes: H264_RS0104200
   MetaNetX MNXR81886

25. Phosphatidylglycerol synthase (n-C18:0) (PGSA180), EC 2.7.8.5
   CDP-1,2-dioctadecanoylglycerol + Glycerol 3-phosphate => CMP + proton + Phosphatidylglycerophosphate (dioctadecanoyl, n-C18:0)  (cytoplasm)
   Genes: H264_RS0102180 or WP_024113228.1
   MetaNetX MNXR69698

26. phosphatidylglycerol phosphate phosphatase (n-C18:0) (PGPP180), EC 3.1.3.27
   Water + Phosphatidylglycerophosphate (dioctadecanoyl, n-C18:0) => Phosphatidylglycerol (dioctadecanoyl, n-C18:0) + hydrogenphosphate  (cytoplasm)
   Genes: WP_024113474.1 or H264_RS0103820
   MetaNetX MNXR69686

27. stearoyl-cardiolipin synthase (CLPNS180), EC 2.7.8.-
   2 Phosphatidylglycerol (dioctadecanoyl, n-C18:0) <=> cardiolipin (tetraoctadecanoyl, n-C18:0) + Glycerol  (cytoplasm)
   MetaNetX MNXR80555

28. anteisoheptadecanoyl-cardiolipin synthase (CLPNSAI17), EC 2.7.8.-
   2 Phosphatidylglycerol (14-methyl-hexadecanoyl, anteiso-C17) <=> cardiolipin (14-methyl-hexadecanoyl, anteiso-C17) + Glycerol  (cytoplasm)
   MetaNetX MNXR80557

29. isoheptadecanoyl-cardiolipin synthase (CLPNSI17), EC 2.7.8.-
   2 Phosphatidylglycerol (15-methyl-hexadecanoyl, iso-C17) <=> cardiolipin (15-methyl-hexadecanoyl, iso-C17) + Glycerol  (cytoplasm)
   MetaNetX MNXR80556

30. Phosphatidylserine syntase (n-C18:0) (PSSA180), EC 2.7.8.8
   CDP-1,2-dioctadecanoylglycerol + L-serine => CMP + proton + phosphatidylserine (dioctadecanoyl, n-C18:0)  (cytoplasm)
   Genes: WP_001122213.1 or H264_RS0101895
   MetaNetX MNXR69817

31. Phosphatidylserine decarboxylase (n-C18:0) (PSD180), EC 4.1.1.65
   proton + phosphatidylserine (dioctadecanoyl, n-C18:0) => Carbon dioxide + phosphatidylethanolamine (dioctadecanoyl, n-C18:0)  (cytoplasm)
   Genes: WP_024113767.1
   MetaNetX MNXR69806

32. palmitoyl-1-acylglycerol-3-phosphate O-acyltransferase (ACOAAGPAT160), EC 2.3.1.51
   1-hexadecanoyl-sn-glycerol 3-phosphate + Palmitoyl-CoA (n-C16:0CoA) => Coenzyme A + 1,2-dihexadecanoyl-sn-glycerol 3-phosphate  (cytoplasm)
   Genes: H264_RS0107705 or WP_024113995.1
   MetaNetX MNXR94332

33. CDP-diacylglycerol synthetase (n-C16:0) (DASYN160), EC 2.7.7.41
   CTP + proton + 1,2-dihexadecanoyl-sn-glycerol 3-phosphate => CDP-1,2-dihexadecanoylglycerol + Diphosphate  (cytoplasm)
   Genes: WP_024113071.1 or H264_RS0101105
   MetaNetX MNXR82153

34. CDP-Diacylglycerol pyrophostatase (n-C16:0) (CDAPPA160), EC 3.6.1.26
   CDP-1,2-dihexadecanoylglycerol + Water => CMP + 2 proton + 1,2-dihexadecanoyl-sn-glycerol 3-phosphate  (cytoplasm)
   Genes: H264_RS0104200
   MetaNetX MNXR81885

35. Phosphatidylglycerol synthase (n-C16:0) (PGSA160), EC 2.7.8.5
   CDP-1,2-dihexadecanoylglycerol + Glycerol 3-phosphate => CMP + proton + Phosphatidylglycerophosphate (dihexadecanoyl, n-C16:0)  (cytoplasm)
   Genes: H264_RS0102180 or WP_024113228.1
   MetaNetX MNXR69695

36. phosphatidylglycerol phosphate phosphatase (n-C16:0) (PGPP160), EC 3.1.3.27
   Water + Phosphatidylglycerophosphate (dihexadecanoyl, n-C16:0) => Phosphatidylglycerol (dihexadecanoyl, n-C16:0) + hydrogenphosphate  (cytoplasm)
   Genes: H264_RS0103820 or WP_024113474.1
   MetaNetX MNXR69683

37. Phosphatidylserine syntase (n-C16:0) (PSSA160), EC 2.7.8.8
   CDP-1,2-dihexadecanoylglycerol + L-serine => CMP + proton + phosphatidylserine (dihexadecanoyl, n-C16:0)  (cytoplasm)
   Genes: WP_001122213.1 or H264_RS0101895
   MetaNetX MNXR69815

38. Phosphatidylserine decarboxylase (n-C16:0) (PSD160), EC 4.1.1.65
   proton + phosphatidylserine (dihexadecanoyl, n-C16:0) => Carbon dioxide + phosphatidylethanolamine (dihexadecanoyl, n-C16:0)  (cytoplasm)
   Genes: WP_024113767.1
   MetaNetX MNXR69804

39. isotetradecanoyl-1-acylglycerol-3-phosphate O-acyltransferase (ACOAAGPATI14), EC 2.3.1.51
   1-isotetradecanoyl-sn-glycerol 3-phosphate (12-methyl-tridecanoyl, iso-C14) + fa1coa,Iso-C14:0 CoA Isotetradecanoyl-CoA => Coenzyme A + proton + 1,2-diisotetradecanoyl-sn-glycerol 3-phosphate (12-methyl-tridecanoyl, iso-C14)  (cytoplasm)
   Genes: H264_RS0107705 or WP_024113995.1
   MetaNetX MNXR28673

40. isotetradecanoyl-phosphatidate cytidylyltransferase (DASYNI14), EC 2.7.7.41
   CTP + proton + 1,2-diisotetradecanoyl-sn-glycerol 3-phosphate (12-methyl-tridecanoyl, iso-C14) => CDP-1,2-diisotetradecanoylglycerol (12-methyl-tridecanoyl, iso-C14) + Diphosphate  (cytoplasm)
   Genes: WP_024113071.1 or H264_RS0101105
   MetaNetX MNXR80503

41. isotetradecanoyl-CDPdiacylglycerolsn-glycerol-3-phosphate 3-phosphatidyltransferase (PGSAI14), EC 2.7.8.5
   CDP-1,2-diisotetradecanoylglycerol (12-methyl-tridecanoyl, iso-C14) + Glycerol 3-phosphate => CMP + proton + Phosphatidylglycerophosphate (12-methyltridecanoyl, iso-C14)  (cytoplasm)
   Genes: WP_024113228.1 or H264_RS0102180
   MetaNetX MNXR28718

42. isotetradecanoyl-Phosphatidylglycerophosphate phosphohydrolase (PGPPI14), EC 3.1.3.27
   Water + Phosphatidylglycerophosphate (12-methyltridecanoyl, iso-C14) => Phosphatidylglycerol (12-methyltridecanoyl, iso-C14) + hydrogenphosphate  (cytoplasm)
   Genes: H264_RS0103820 or WP_024113474.1
   MetaNetX MNXR28724

43. isotetradecanoyl-CDPdiacylglycerol-serine O-phosphatidyltransferase (PSSAI14), EC 2.7.8.8
   CDP-1,2-diisotetradecanoylglycerol (12-methyl-tridecanoyl, iso-C14) + L-serine => CMP + proton + Phosphatidylserine (12-methyl-tridecanoyl, iso-C14)  (cytoplasm)
   Genes: H264_RS0101895 or WP_001122213.1
   MetaNetX MNXR28685

44. isotetradecanoyl-phosphatidylserine decarboxylase (PSDI14), EC 4.1.1.65
   proton + Phosphatidylserine (12-methyl-tridecanoyl, iso-C14) => Carbon dioxide + Phosphatidylethanolamine (12-methyl-tridecanoyl, iso-C14)  (cytoplasm)
   Genes: WP_024113767.1
   MetaNetX MNXR28691

45. isotetradecanoyl-glycerol-3-phosphate O-acyltransferase (G3PATI14), EC 2.3.1.15
   Glycerol 3-phosphate + proton + fa1coa,Iso-C14:0 CoA Isotetradecanoyl-CoA => 1-isotetradecanoyl-sn-glycerol 3-phosphate (12-methyl-tridecanoyl, iso-C14) + Coenzyme A  (cytoplasm)
   Genes: WP_024113352.1 or (H264_RS0103755 and H264_RS0102970)
   MetaNetX MNXR28664

46. isopentadecanoyl-1-acylglycerol-3-phosphate O-acyltransferase (ACOAAGPATI15), EC 2.3.1.51
   1-isopentadecanoyl-sn-glycerol 3-phosphate (13-methyl-tetradecanoyl, iso-C15) + fa3coa,Iso-C15:0 CoA Isopentadecanoyl-CoA => Coenzyme A + proton + 1,2-diisopentadecanoyl-sn-glycerol 3-phosphate (13-methyl-tetradecanoyl, iso-C15)  (cytoplasm)
   Genes: WP_024113995.1 or H264_RS0107705
   MetaNetX MNXR28674

47. isopentadecanoyl-phosphatidate cytidylyltransferase (DASYNI15), EC 2.7.7.41
   CTP + proton + 1,2-diisopentadecanoyl-sn-glycerol 3-phosphate (13-methyl-tetradecanoyl, iso-C15) => CDP-1,2-diisopentadecanoylglycerol (13-methyl-tetradecanoyl, iso-C15) + Diphosphate  (cytoplasm)
   Genes: H264_RS0101105 or WP_024113071.1
   MetaNetX MNXR80504

48. isopentadecanoyl-CDPdiacylglycerolsn-glycerol-3-phosphate 3-phosphatidyltransferase (PGSAI15), EC 2.7.8.5
   CDP-1,2-diisopentadecanoylglycerol (13-methyl-tetradecanoyl, iso-C15) + Glycerol 3-phosphate => CMP + proton + Phosphatidylglycerophosphate (13-methyltetradecanoyl, iso-C15)  (cytoplasm)
   Genes: H264_RS0102180 or WP_024113228.1
   MetaNetX MNXR28719

49. isopentadecanoyl-Phosphatidylglycerophosphate phosphohydrolase (PGPPI15), EC 3.1.3.27
   Water + Phosphatidylglycerophosphate (13-methyltetradecanoyl, iso-C15) => Phosphatidylglycerol (13-methyltetradecanoyl, iso-C15) + hydrogenphosphate  (cytoplasm)
   Genes: WP_024113474.1 or H264_RS0103820
   MetaNetX MNXR28725

50. isopentadecanoyl-CDPdiacylglycerol-serine O-phosphatidyltransferase (PSSAI15), EC 2.7.8.8
   CDP-1,2-diisopentadecanoylglycerol (13-methyl-tetradecanoyl, iso-C15) + L-serine => CMP + proton + Phosphatidylserine (13-methyl-tetradecanoyl, iso-C15)  (cytoplasm)
   Genes: WP_001122213.1 or H264_RS0101895
   MetaNetX MNXR28686

51. isopentadecanoyl-phosphatidylserine decarboxylase (PSDI15), EC 4.1.1.65
   proton + Phosphatidylserine (13-methyl-tetradecanoyl, iso-C15) => Carbon dioxide + Phosphatidylethanolamine (13-methyl-tetradecanoyl, iso-C15)  (cytoplasm)
   Genes: WP_024113767.1
   MetaNetX MNXR28692

52. isopentadecanoyl-glycerol-3-phosphate O-acyltransferase (G3PATI15), EC 2.3.1.15
   Glycerol 3-phosphate + proton + fa3coa,Iso-C15:0 CoA Isopentadecanoyl-CoA => 1-isopentadecanoyl-sn-glycerol 3-phosphate (13-methyl-tetradecanoyl, iso-C15) + Coenzyme A  (cytoplasm)
   Genes: WP_024113352.1 or (H264_RS0103755 and H264_RS0102970)
   MetaNetX MNXR28665

53. isoheptadecanoyl-1-acylglycerol-3-phosphate O-acyltransferase (ACOAAGPATI17), EC 2.3.1.51
   1-isoheptadecanoyl-sn-glycerol 3-phosphate (15-methyl-hexadecanoyl, iso-C17) + fa11coa, Iso-C17:0 CoA Isoheptadecanoyl-CoA => Coenzyme A + 1,2-diisoheptadecanoyl-sn-glycerol 3-phosphate (15-methyl-hexadecanoyl, iso-C17)  (cytoplasm)
   Genes: H264_RS0107705 or WP_024113995.1
   MetaNetX MNXR28672

54. isoheptadecanoyl-phosphatidate cytidylyltransferase (DASYNI17), EC 2.7.7.41
   CTP + proton + 1,2-diisoheptadecanoyl-sn-glycerol 3-phosphate (15-methyl-hexadecanoyl, iso-C17) => CDP-1,2-diisoheptadecanoylglycerol (15-methyl-hexadecanoyl, iso-C17) + Diphosphate  (cytoplasm)
   Genes: H264_RS0101105 or WP_024113071.1
   MetaNetX MNXR80501

55. isoheptadecanoyl-CDPdiacylglycerolsn-glycerol-3-phosphate 3-phosphatidyltransferase (PGSAI17), EC 2.7.8.5
   CDP-1,2-diisoheptadecanoylglycerol (15-methyl-hexadecanoyl, iso-C17) + Glycerol 3-phosphate => CMP + proton + Phosphatidylglycerophosphate (15-methyl-hexadecanoyl, iso-C17)  (cytoplasm)
   Genes: WP_024113228.1 or H264_RS0102180
   MetaNetX MNXR28716

56. isoheptadecanoyl-Phosphatidylglycerophosphate phosphohydrolase (PGPPI17), EC 3.1.3.27
   Water + Phosphatidylglycerophosphate (15-methyl-hexadecanoyl, iso-C17) => Phosphatidylglycerol (15-methyl-hexadecanoyl, iso-C17) + hydrogenphosphate  (cytoplasm)
   Genes: WP_024113474.1 or H264_RS0103820
   MetaNetX MNXR28722

57. isoheptadecanoyl-CDPdiacylglycerol-serine O-phosphatidyltransferase (PSSAI17), EC 2.7.8.8
   CDP-1,2-diisoheptadecanoylglycerol (15-methyl-hexadecanoyl, iso-C17) + L-serine => CMP + proton + Phosphatidylserine (15-methyl-hexadecanoyl, iso-C17)  (cytoplasm)
   Genes: WP_001122213.1 or H264_RS0101895
   MetaNetX MNXR28683

58. isoheptadecanoyl-phosphatidylserine decarboxylase (PSDI17), EC 4.1.1.65
   proton + Phosphatidylserine (15-methyl-hexadecanoyl, iso-C17) => Carbon dioxide + Phosphatidylethanolamine (15-methyl-hexadecanoyl, iso-C17)  (cytoplasm)
   Genes: WP_024113767.1
   MetaNetX MNXR28689

59. isoheptadecanoyl-glycerol-3-phosphate O-acyltransferase (G3PATI17), EC 2.3.1.15
   Glycerol 3-phosphate + fa11coa, Iso-C17:0 CoA Isoheptadecanoyl-CoA => 1-isoheptadecanoyl-sn-glycerol 3-phosphate (15-methyl-hexadecanoyl, iso-C17) + Coenzyme A  (cytoplasm)
   Genes: WP_024113352.1 or (H264_RS0102970 and H264_RS0103755)
   MetaNetX MNXR28662

60. isohexadecanoyl-1-acylglycerol-3-phosphate O-acyltransferase (ACOAAGPATI16), EC 2.3.1.51
   1-isohexadecanoyl-sn-glycerol 3-phosphate (14-methyl-pentadecanoyl, iso-C16) + fa6coa,Iso-C16:0 CoA Isohexadecanoyl-CoA => Coenzyme A + proton + 1,2-diisohexadecanoyl-sn-glycerol 3-phosphate (14-methyl-pentadecanoyl, iso-C16)  (cytoplasm)
   Genes: WP_024113995.1 or H264_RS0107705
   MetaNetX MNXR28676

61. isohexadecanoyl-phosphatidate cytidylyltransferase (DASYNI16), EC 2.7.7.41
   CTP + proton + 1,2-diisohexadecanoyl-sn-glycerol 3-phosphate (14-methyl-pentadecanoyl, iso-C16) => CDP-1,2-diisohexadecanoylglycerol (14-methyl-pentadecanoyl, iso-C16) + Diphosphate  (cytoplasm)
   Genes: WP_024113071.1 or H264_RS0101105
   MetaNetX MNXR80506

62. isohexadecanoyl-CDPdiacylglycerolsn-glycerol-3-phosphate 3-phosphatidyltransferase (PGSAI16), EC 2.7.8.5
   CDP-1,2-diisohexadecanoylglycerol (14-methyl-pentadecanoyl, iso-C16) + Glycerol 3-phosphate => CMP + proton + Phosphatidylglycerophosphate (14-methylpentadecanoyl, iso-C16)  (cytoplasm)
   Genes: H264_RS0102180 or WP_024113228.1
   MetaNetX MNXR28721

63. isohexadecanoyl-Phosphatidylglycerophosphate phosphohydrolase (PGPPI16), EC 3.1.3.27
   Water + Phosphatidylglycerophosphate (14-methylpentadecanoyl, iso-C16) => Phosphatidylglycerol (14-methylpentadecanoyl, iso-C16) + hydrogenphosphate  (cytoplasm)
   Genes: WP_024113474.1 or H264_RS0103820
   MetaNetX MNXR28727

64. isohexadecanoyl-CDPdiacylglycerol-serine O-phosphatidyltransferase (PSSAI16), EC 2.7.8.8
   CDP-1,2-diisohexadecanoylglycerol (14-methyl-pentadecanoyl, iso-C16) + L-serine => CMP + proton + Phosphatidylserine (14-methyl-pentadecanoyl, iso-C16)  (cytoplasm)
   Genes: H264_RS0101895 or WP_001122213.1
   MetaNetX MNXR28688

65. isohexadecanoyl-phosphatidylserine decarboxylase (PSDI16), EC 4.1.1.65
   proton + Phosphatidylserine (14-methyl-pentadecanoyl, iso-C16) => Carbon dioxide + Phosphatidylethanolamine (14-methyl-pentadecanoyl, iso-C16)  (cytoplasm)
   Genes: WP_024113767.1
   MetaNetX MNXR28694

66. isohexadecanoyl-glycerol-3-phosphate O-acyltransferase (G3PATI16), EC 2.3.1.15
   Glycerol 3-phosphate + proton + fa6coa,Iso-C16:0 CoA Isohexadecanoyl-CoA => 1-isohexadecanoyl-sn-glycerol 3-phosphate (14-methyl-pentadecanoyl, iso-C16) + Coenzyme A  (cytoplasm)
   Genes: WP_024113352.1 or (H264_RS0103755 and H264_RS0102970)
   MetaNetX MNXR28667

67. anteisopentadecanoyl-1-acylglycerol-3-phosphate O-acyltransferase (ACOAAGPATAI15), EC 2.3.1.51
   1-anteisopentadecanoyl-sn-glycerol 3-phosphate (12-methyl-tetradecanoyl, anteiso-C15) + fa4coa,Anteiso-C15:0 CoA Anteisopentadecanoyl-CoA => Coenzyme A + proton + 1,2-dianteisopentadecanoyl-sn-glycerol 3-phosphate (12-methyl-tetradecanoyl, anteiso-C15)  (cytoplasm)
   Genes: WP_024113995.1 or H264_RS0107705
   MetaNetX MNXR28675

68. anteisopentadecanoyl-phosphatidate cytidylyltransferase (DASYNAI15), EC 2.7.7.41
   CTP + proton + 1,2-dianteisopentadecanoyl-sn-glycerol 3-phosphate (12-methyl-tetradecanoyl, anteiso-C15) => CDP-1,2-dianteisopentadecanoylglycerol (12-methyl-tetradecanoyl, anteiso-C15) + Diphosphate  (cytoplasm)
   Genes: WP_024113071.1 or H264_RS0101105
   MetaNetX MNXR80505

69. anteisopentadecanoyl-CDPdiacylglycerolsn-glycerol-3-phosphate 3-phosphatidyltransferase (PGSAAI15), EC 2.7.8.5
   CDP-1,2-dianteisopentadecanoylglycerol (12-methyl-tetradecanoyl, anteiso-C15) + Glycerol 3-phosphate => CMP + proton + Phosphatidylglycerophosphate (12-methyl-tetradecanoyl, anteiso-C15)  (cytoplasm)
   Genes: H264_RS0102180 or WP_024113228.1
   MetaNetX MNXR28720

70. anteisopentadecanoyl-Phosphatidylglycerophosphate phosphohydrolase (PGPPAI15), EC 3.1.3.27
   Water + Phosphatidylglycerophosphate (12-methyl-tetradecanoyl, anteiso-C15) => Phosphatidylglycerol (12-methyl-tetradecanoyl, anteiso-C15) + hydrogenphosphate  (cytoplasm)
   Genes: WP_024113474.1 or H264_RS0103820
   MetaNetX MNXR28726